# Biosynthesis of unsaturated fatty acids - Rhizobium rhizogenes K599
KEGG pathway aro01040
Organism: Rhizobium rhizogenes K599 (Prokaryotes > Bacteria > Alphaproteobacteria > Rhizobium)
The steps and any description are KEGG's general ones. This genome's genes are matched to them by orthology.
Class: Metabolism > Lipid metabolism

Reactions:
Palmitoyl-CoA => Hexadecanoic acid. Palmitoyl-CoA + H2O <=> CoA + Hexadecanoic acid (R01274, EC 3.1.2.2, 3.1.2.20, 3.1.2.-). Catalysed by acyl-CoA thioesterase I: B0909_25420; acyl-CoA thioesterase II: tesB (B0909_25820); acyl-CoA thioesterase: B0909_03115, B0909_19315.
